A KEGG organism pathway
Organism: Enterobacter hormaechei subsp. xiangfangensis 34399 (Prokaryotes > Bacteria > Enterobacteria > Enterobacter)
The steps and any description are KEGG's general ones. This genome's genes are matched to them by orthology.

Reaction sequence 1:
1) L-Lysine => N6-Hydroxy-L-lysine. L-Lysine + Oxygen + NADPH + H+ <=> N6-Hydroxy-L-lysine + NADP+ + H2O (R00448, EC 1.14.13.59). Catalysed by lysine N6-hydroxylase: LI66_14275.
2) N6-Hydroxy-L-lysine => N6-Acetyl-N6-hydroxy-L-lysine. Acetyl-CoA + N6-Hydroxy-L-lysine <=> CoA + N6-Acetyl-N6-hydroxy-L-lysine (R03168, EC 2.3.1.102). Catalysed by acetyl CoA:N6-hydroxylysine acetyl transferase: LI66_14265.
3) N6-Acetyl-N6-hydroxy-L-lysine + Citrate => N2-Citryl-N6-acetyl-N6-hydroxy-L-lysine. Citrate + N6-Acetyl-N6-hydroxy-L-lysine + ATP <=> N2-Citryl-N6-acetyl-N6-hydroxy-L-lysine + AMP + Diphosphate (R10090, EC 6.3.2.38). Catalysed by N2-citryl-N6-acetyl-N6-hydroxylysine synthase: LI66_14260.
4) N2-Citryl-N6-acetyl-N6-hydroxy-L-lysine => Aerobactin. N2-Citryl-N6-acetyl-N6-hydroxy-L-lysine + N6-Acetyl-N6-hydroxy-L-lysine + ATP <=> Aerobactin + AMP + Diphosphate (R10091, EC 6.3.2.39). Catalysed by aerobactin synthase: LI66_14270.

Further reactions:
* Links L-Aspartate 4-semialdehyde and L-2,4-Diaminobutanoate. L-Glutamate + L-Aspartate 4-semialdehyde <=> 2-Oxoglutarate + L-2,4-Diaminobutanoate (R06977, EC 2.6.1.76). Catalysed by diaminobutyrate-2-oxoglutarate transaminase: LI66_14740.
* Links L-2,4-Diaminobutanoate and 1,3-Diaminopropane. L-2,4-Diaminobutanoate <=> 1,3-Diaminopropane + CO2 (R07650, EC 4.1.1.86). Catalysed by L-2,4-diaminobutyrate decarboxylase: LI66_14745.

This pathway is Biosynthesis of various siderophores - Enterobacter hormaechei subsp. xiangfangensis 34399.
KEGG pathway eclx00975
Class: Metabolism > Biosynthesis of other secondary metabolites

Modules complete in this genome:
* Aerobactin biosynthesis, lysine => aerobactin (M00918)
